Cell wall biosynthesis in Staphylococcus epidermidis NIH04003
Subsystem of AGORA2 Staphylococcus epidermidis NIH04003, a genome-scale metabolic model of Staphylococcus epidermidis NIH04003, version 2.01. It holds 83 reactions and 49 genes.

1. dTDP-4-amino-4,6-dideoxy-D-glucose ammonia-lyase(dTDP-3-oxo-4,6-dideoxy-D-glucose-forming) (ADDGAL)
   dTDP-4-amino-4,6-dideoxy-D-galactose <-> dTDP-3-oxo-4,6-dideoxy-D-glucose + Ammonium  (cytosol)
   Genes: WP_002438698.1 or HMPREF1387_RS11340

2. R07384 (CDPEAS)
   CMP + 2 H+ + Plasmenylethanolamine <-> 1-Alkenyl-2-acylglycerol + CDP-ethanolamine(1-)  (cytosol)
   Genes: WP_002446226.1 or HMPREF1387_RS08790

3. CDP-glycerol polyglycerophosphate glycerophosphotransferase (CDPGLYCGPT)
   N-Acetyl-beta-D-mannosaminyl-1,4-N-acetyl-D- glucosaminyldiphosphoundecaprenol + 45 CDPglycerol <-> 45 CMP + 45 H+ + Prenol-45n teichoic acid  (cytosol)
   Genes: HMPREF1387_RS10855 and HMPREF1387_RS03535

4. D-alanine-polyphosphoribitol ligase (ALAPGPL)
   45 D-alanine + 45 ATP + Prenol-45n teichoic acid -> 45 AMP + 45 H2O + 45 Diphosphate + Prenol-45n teichoic acid-alanine substituted  (cytosol)
   Genes: HMPREF1387_RS09855 and (HMPREF1387_RS09860 or dltC [WP_001831996.1]) and HMPREF1387_RS09870 and HMPREF1387_RS09865

5. Teichoic acid D-alanine substituted export (TECAAE)
   Peptidoglycan polymer (n-1 subunits) + Prenol-45n teichoic acid-alanine substituted <-> glycerol teichoic acid (n=45), linked, D-ala substituted + Undecaprenyl phosphate  (cytosol)
   Genes: (HMPREF1387_RS01380 or HMPREF1387_RS10860) and (HMPREF1387_RS01375 or HMPREF1387_RS10865)

6. UDP-N-acetylglucosamine:undecaprenylphosphate N-acetylglucosamine -1-phosphate transferase (ACGAMT), EC 2.7.8.33
   UDP-N-acetyl-alpha-D-glucosamine(2-) + Undecaprenyl phosphate -> UMP + Undecaprenyl diphospho N-acetyl-glucosamine  (cytosol)
   Genes: HMPREF1387_RS10315

7. Minor teichoic acid synthesis (n=30) (TECA4S)
   H2O + 30 UDP-N-acetyl-D-galactosamine(2-) + 30 UDPglucose <-> minor teichoic acid (acetylgalactosamine glucose phosphate, n=30) + 30 UDP + 30 UMP  (cytosol)
   Genes: HMPREF1387_RS02650

8. phospho-N-acetylmuramoyl-pentapeptide-transferase (gamma-glutamate) (PAPPT2), EC 2.7.8.13
   UDP-N-acetylmuramoyl-L-alanyl-gamma-D-glutamyl-L-lysyl-D-alanyl-D-alanine + Undecaprenyl phosphate -> Undecaprenyl-diphospho-N-acetylmuramoyl-L-alanyl-gamma-D-glutamyl-L-lysyl-D-alanyl-D-alanine + UMP  (cytosol)
   Genes: HMPREF1387_RS08790 or WP_002446226.1

9. UDP-N-acetylglucosamine-N-acetylmuramyl-(pentapeptide)pyrophosphoryl-undecaprenol N-acetylglucosamine transferase (UAGPT2), EC 2.4.1.227
   Undecaprenyl-diphospho-N-acetylmuramoyl-L-alanyl-gamma-D-glutamyl-L-lysyl-D-alanyl-D-alanine + UDP-N-acetyl-alpha-D-glucosamine(2-) -> H+ + Undecaprenyl-diphospho-N-acetylmuramoyl-(N-acetylglucosamine)-L-alanyl-gamma-D-glutamyl-L-lysyl-D-alanyl-D-alanine + UDP  (cytosol)
   Genes: HMPREF1387_RS07615 or WP_002505398.1

10. glutamine synthetase (uaaGgla) (GLNSP2), EC 6.3.1.2
   ATP + Ammonium + Undecaprenyl-diphospho-N-acetylmuramoyl-(N-acetylglucosamine)-L-alanyl-gamma-D-glutamyl-L-lysyl-D-alanyl-D-alanine -> ADP + H+ + phosphate + Undecaprenyl-diphospho-N-acetylmuramoyl-(N-acetylglucosamine)-L-alanyl-D-isoglutaminyl-L-lysyl-D-alanyl-D-alanine  (cytosol)
   Genes: HMPREF1387_RS08165

11. phospho-N-acetylmuramoyl-pentapeptide-transferase (meso-2,6-diaminopimelate) (PAPPT3), EC 2.7.8.13
   Undecaprenyl phosphate + UDP-N-acetylmuramoyl-L-alanyl-D-glutamyl-meso-2,6-diaminopimeloyl-D-alanyl-D-alanine -> Undecaprenyl-diphospho-N-acetylmuramoyl-L-alanyl-D-glutamyl-meso-2,6-diaminopimeloyl-D-alanyl-D-alanine + UMP  (cytosol)
   Genes: HMPREF1387_RS08790 or WP_002446226.1

12. UDP-N-acetylglucosamine-N-acetylmuramyl-(pentapeptide)pyrophosphoryl-undecaprenol N-acetylglucosamine transferase (UAGPT3), EC 2.4.1.227
   UDP-N-acetyl-alpha-D-glucosamine(2-) + Undecaprenyl-diphospho-N-acetylmuramoyl-L-alanyl-D-glutamyl-meso-2,6-diaminopimeloyl-D-alanyl-D-alanine -> H+ + Undecaprenyl-diphospho-N-acetylmuramoyl-(N-acetylglucosamine)-L-ala-D-glu-meso-2,6-diaminopimeloyl-D-ala-D-ala + UDP  (cytosol)
   Genes: HMPREF1387_RS07615 or WP_002505398.1

13. glutamine synthetase (uaagmda) (GLNSP3), EC 6.3.1.2
   ATP + Ammonium + Undecaprenyl-diphospho-N-acetylmuramoyl-(N-acetylglucosamine)-L-ala-D-glu-meso-2,6-diaminopimeloyl-D-ala-D-ala -> ADP + H+ + phosphate + Undecaprenyl-diphospho-N-acetylmuramoyl-(N-acetylglucosamine)-L-alanyl-D-glutaminyl-meso-2,6-diaminopimeloyl-D-alanyl-D-alanine  (cytosol)
   Genes: HMPREF1387_RS08165

14. Peptidoglycan subunit synthesis (PEPGLY)
   Peptidoglycan polymer (n-1 subunits) + H+ + Undecaprenyl-diphospho-N-acetylmuramoyl-(N-acetylglucosamine)-L-ala-D-glu-meso-2,6-diaminopimeloyl-D-ala-D-ala -> Peptidoglycan polymer (n subunits) + CO2 + Undecaprenyl diphosphate  (cytosol)
   Genes: HMPREF1387_RS07490 or HMPREF1387_RS06195

15. undecaprenyl-diphosphatase (UDCPDP), EC 3.6.1.27
   H2O + Undecaprenyl diphosphate -> H+ + phosphate + Undecaprenyl phosphate  (cytosol)
   Genes: HMPREF1387_RS10655 or EQW00_RS10365 [WP_001832082.1]

16. Teichoic acid glucose substituted export (TECAGE)
   Peptidoglycan polymer (n-1 subunits) + Prenol-45n teichoic acid-glucose substituted <-> glycerol teichoic acid (n=45), linked, glucose substituted + Undecaprenyl phosphate  (cytosol)
   Genes: (HMPREF1387_RS01375 or HMPREF1387_RS10865) and (HMPREF1387_RS10860 or HMPREF1387_RS01380)

17. Teichoic acid unsubstituted export (TECAUE)
   Peptidoglycan polymer (n-1 subunits) + Prenol-45n teichoic acid <-> glycerol teichoic acid (n=45), linked, unsubstituted + Undecaprenyl phosphate  (cytosol)
   Genes: (HMPREF1387_RS01380 or HMPREF1387_RS10860) and (HMPREF1387_RS10865 or HMPREF1387_RS01375)

18. Polyglycerol-phosphate alpha-glucosyltransferase (PGPGT)
   Prenol-45n teichoic acid + 45 UDPglucose <-> 45 H+ + Prenol-45n teichoic acid-glucose substituted + 45 UDP  (cytosol)
   Genes: HMPREF1387_RS04270 or HMPREF1387_RS01835 or HMPREF1387_RS11260 or HMPREF1387_RS01840 or HMPREF1387_RS01510

19. Ethanolamine ammonia-lyase (ETHAAL), EC 4.3.1.7
   Ethanolamine -> Acetaldehyde + Ammonium  (cytosol)
   Genes: WP_002440416.1 or HMPREF1387_RS01190

20. glucosamine-1-phosphate N-acetyltransferase (G1PACT), EC 2.3.1.157
   Acetyl-CoA + D-Glucosamine 1-phosphate -> N-Acetyl-D-glucosamine 1-phosphate + CoA + H+  (cytosol)
   Genes: 1155132.3.2286_5_4.peg

21. glutamine synthetase (uaaAgld) (GLNSP1), EC 6.3.1.2
   ATP + Ammonium + Undecaprenyl-diphospho-N-acetylmuramoyl-(N-acetylglucosamine)-L-alanyl-D-glutamyl-L-lysyl-D-alanyl-D-alanine -> ADP + H+ + phosphate + Undecaprenyl-diphospho-N-acetylmuramoyl-(N-acetylglucosamine)-L-alanyl-D-glutaminyl-L-lysyl-D-alanyl-D-alanine  (cytosol)
   Genes: HMPREF1387_RS08165

22. Hexadecanoyl(palmitoyl)-glycerol-3-phosphate O-acyltransferase (HDG3PACT)
   Glycerol 3-phosphate + fa6coa,Iso-C16:0 CoA Isohexadecanoyl-CoA <-> 1-hexadecanoyl-sn-glycerol 3-phosphate + CoA  (cytosol)
   Genes: plsY [WP_002439653.1] or (HMPREF1387_RS07955 and HMPREF1387_RS08560)

23. isoheptadecanoyl-UDP-glucosyltransferase (monoglucosyl) (IHDUDPMG)
   1,2-Diisoheptadecanoyl-sn-glycerol + UDPglucose <-> H+ + Monoglucosyl-1,2 diisoheptadecanoylglycerol + UDP  (cytosol)
   Genes: HMPREF1387_RS09470

24. isoheptadecanoyl-UDP-glucosyltransferase (diglucosyl) (IHDUDPG)
   Monoglucosyl-1,2 diisoheptadecanoylglycerol + UDPglucose <-> Diglucosyl-1,2 diisoheptadecanoylglycerol + H+ + UDP  (cytosol)
   Genes: HMPREF1387_RS09470

25. isoheptadecanoyl-lipoteichoic acid synthesis (n=24), linked, unsubstituted (TECA1SI17), EC 2.7.8.12
   24 CDPglycerol + Diglucosyl-1,2 diisoheptadecanoylglycerol <-> 24 CMP + 24 H+ + Isoheptadecanoyllipoteichoic acid (n=24), linked, unsubstituted  (cytosol)
   Genes: HMPREF1387_RS03535

26. Isoheptadecanoyl-lipoteichoic acid synthesis n=24 linked glucose substituted (TECA2SI17)
   Isoheptadecanoyllipoteichoic acid (n=24), linked, unsubstituted + 24 UDPglucose <-> 24 H+ + Isoheptadecanoyllipoteichoic acid (n=24), linked, glucose substituted + 24 UDP  (cytosol)
   Genes: HMPREF1387_RS01840 or HMPREF1387_RS11260 or HMPREF1387_RS01510 or HMPREF1387_RS04270 or HMPREF1387_RS01835

27. Isoheptadecanoyl-lipoteichoic acid synthesis n=24 unlinked D-alanine substituted (TECA3SI17)
   24 D-alanine + 24 ATP + Isoheptadecanoyllipoteichoic acid (n=24), linked, unsubstituted -> 24 AMP + 24 H2O + Isoheptadecanoyllipoteichoic acid (n=24), linked, D-alanine substituted + 24 Diphosphate  (cytosol)
   Genes: HMPREF1387_RS09855

28. isoheptadecanoyl-lipoteichoic acid synthesis (n=24), linked, N-acetylglucosamine substituted (TECA5SI17), EC 2.7.8.-
   Isoheptadecanoyllipoteichoic acid (n=24), linked, unsubstituted + 24 UDP-N-acetyl-alpha-D-glucosamine(2-) <-> 24 H+ + Isoheptadecanoyllipoteichoic acid (n=24), linked, N-acetyl-D-glucosamine + 24 UDP  (cytosol)
   Genes: HMPREF1387_RS10315

29. isopentadecanoyl-UDP-glucosyltransferase (monoglucosyl) (IPDUDPMG)
   1,2-Diisopentadecanoyl-sn-glycerol + UDPglucose <-> H+ + Monoglucosyl-1,2 diisopentadecanoylglycerol + UDP  (cytosol)
   Genes: HMPREF1387_RS09470

30. isopentadecanoyl-UDP-glucosyltransferase (diglucosyl) (IPDUDPG)
   Monoglucosyl-1,2 diisopentadecanoylglycerol + UDPglucose <-> Diglucosyl-1,2 diisopentadecanoylglycerol + H+ + UDP  (cytosol)
   Genes: HMPREF1387_RS09470

31. isopentadecanoyl-lipoteichoic acid synthesis (n=24), linked, unsubstituted (TECA1SI15), EC 2.7.8.12
   24 CDPglycerol + Diglucosyl-1,2 diisopentadecanoylglycerol <-> 24 CMP + 24 H+ + Isopentadecanoyllipoteichoic acid (n=24), linked, unsubstituted  (cytosol)
   Genes: HMPREF1387_RS03535

32. Isopentadecanoyl-lipoteichoic acid synthesis n=24 linked glucose substituted (TECA2SI15)
   Isopentadecanoyllipoteichoic acid (n=24), linked, unsubstituted + 24 UDPglucose <-> 24 H+ + Isopentadecanoyllipoteichoic acid (n=24), linked, glucose substituted + 24 UDP  (cytosol)
   Genes: HMPREF1387_RS01510 or HMPREF1387_RS11260 or HMPREF1387_RS01840 or HMPREF1387_RS04270 or HMPREF1387_RS01835

33. Isopentadecanoyl-lipoteichoic acid synthesis n=24 unlinked D-alanine substituted (TECA3SI15)
   24 D-alanine + 24 ATP + Isopentadecanoyllipoteichoic acid (n=24), linked, unsubstituted -> 24 AMP + 24 H2O + Isopentadecanoyllipoteichoic acid (n=24), linked, D-alanine substituted + 24 Diphosphate  (cytosol)
   Genes: HMPREF1387_RS09855

34. isopentadecanoyl-lipoteichoic acid synthesis (n=24), linked, N-acetylglucosamine substituted (TECA5SI15), EC 2.7.8.-
   Isopentadecanoyllipoteichoic acid (n=24), linked, unsubstituted + 24 UDP-N-acetyl-alpha-D-glucosamine(2-) <-> 24 H+ + Isopentadecanoyllipoteichoic acid (n=24), linked, N-acetyl-D-glucosamine + 24 UDP  (cytosol)
   Genes: HMPREF1387_RS10315

35. isotetradecanoyl-UDP-glucosyltransferase (monoglucosyl) (ITDUDPMG)
   1,2-Diisotetradecanoyl-sn-glycerol + UDPglucose <-> H+ + Monoglucosyl-1,2 diisotetradecanoylglycerol + UDP  (cytosol)
   Genes: HMPREF1387_RS09470

36. isotetradecanoyl-UDP-glucosyltransferase (diglucosyl) (ITDUDPG)
   Monoglucosyl-1,2 diisotetradecanoylglycerol + UDPglucose <-> Diglucosyl-1,2 diisotetradecanoylglycerol + H+ + UDP  (cytosol)
   Genes: HMPREF1387_RS09470

37. isotetradecanoyl-lipoteichoic acid synthesis (n=24), linked, unsubstituted (TECA1SI14), EC 2.7.8.12
   24 CDPglycerol + Diglucosyl-1,2 diisotetradecanoylglycerol <-> 24 CMP + 24 H+ + Isotetradecanoyllipoteichoic acid (n=24), linked, unsubstituted  (cytosol)
   Genes: HMPREF1387_RS03535

38. Isotetradecanoyl-lipoteichoic acid synthesis n=24 linked glucose substituted (TECA2SI14)
   Isotetradecanoyllipoteichoic acid (n=24), linked, unsubstituted + 24 UDPglucose <-> 24 H+ + Isotetradecanoyllipoteichoic acid (n=24), linked, glucose substituted + 24 UDP  (cytosol)
   Genes: HMPREF1387_RS01835 or HMPREF1387_RS04270 or HMPREF1387_RS11260 or HMPREF1387_RS01840 or HMPREF1387_RS01510

39. Isotetradecanoyl-lipoteichoic acid synthesis n=24 unlinked D-alanine substituted (TECA3SI14)
   24 D-alanine + 24 ATP + Isotetradecanoyllipoteichoic acid (n=24), linked, unsubstituted -> 24 AMP + 24 H2O + Isotetradecanoyllipoteichoic acid (n=24), linked, D-alanine substituted + 24 Diphosphate  (cytosol)
   Genes: HMPREF1387_RS09855

40. isotetradecanoyl-lipoteichoic acid synthesis (n=24), linked, N-acetylglucosamine substituted (TECA5SI14), EC 2.7.8.-
   Isotetradecanoyllipoteichoic acid (n=24), linked, unsubstituted + 24 UDP-N-acetyl-alpha-D-glucosamine(2-) <-> 24 H+ + Isotetradecanoyllipoteichoic acid (n=24), linked, N-acetyl-D-glucosamine + 24 UDP  (cytosol)
   Genes: HMPREF1387_RS10315

41. isohexadecanoyl-UDP-glucosyltransferase (monoglucosyl) (IXDUDPMG)
   1,2-Diisohexadecanoyl-sn-glycerol + UDPglucose <-> H+ + Monoglucosyl-1,2 diisohexadecanoylglycerol + UDP  (cytosol)
   Genes: HMPREF1387_RS09470

42. isohexadecanoyl-UDP-glucosyltransferase (diglucosyl) (IXDUDPG)
   Monoglucosyl-1,2 diisohexadecanoylglycerol + UDPglucose <-> Diglucosyl-1,2 diisohexadecanoylglycerol + H+ + UDP  (cytosol)
   Genes: HMPREF1387_RS09470

43. isohexadecanoyl-lipoteichoic acid synthesis (n=24), linked, unsubstituted (TECA1SI16), EC 2.7.8.12
   24 CDPglycerol + Diglucosyl-1,2 diisohexadecanoylglycerol <-> 24 CMP + 24 H+ + Isohexadecanoyllipoteichoic acid (n=24), linked, unsubstituted  (cytosol)
   Genes: HMPREF1387_RS03535

44. Isohexadecanoyl-lipoteichoic acid synthesis n=24 linked glucose substituted (TECA2SI16)
   Isohexadecanoyllipoteichoic acid (n=24), linked, unsubstituted + 24 UDPglucose <-> 24 H+ + Isohexadecanoyllipoteichoic acid (n=24), linked, glucose substituted + 24 UDP  (cytosol)
   Genes: HMPREF1387_RS04270 or HMPREF1387_RS01835 or HMPREF1387_RS11260 or HMPREF1387_RS01840 or HMPREF1387_RS01510

45. Isohexadecanoyl-lipoteichoic acid synthesis n=24 unlinked D-alanine substituted (TECA3SI16)
   24 D-alanine + 24 ATP + Isohexadecanoyllipoteichoic acid (n=24), linked, unsubstituted -> 24 AMP + 24 H2O + Isohexadecanoyllipoteichoic acid (n=24), linked, D-alanine substituted + 24 Diphosphate  (cytosol)
   Genes: HMPREF1387_RS09855

46. isohexadecanoyl-lipoteichoic acid synthesis (n=24), linked, N-acetylglucosamine substituted (TECA5SI16), EC 2.7.8.-
   Isohexadecanoyllipoteichoic acid (n=24), linked, unsubstituted + 24 UDP-N-acetyl-alpha-D-glucosamine(2-) <-> 24 H+ + Isohexadecanoyllipoteichoic acid (n=24), linked, N-acetyl-D-glucosamine + 24 UDP  (cytosol)
   Genes: HMPREF1387_RS10315

47. Myristoyl-UDP-glucosyltransferase monoglucosyl (MUDPMGT)
   1,2-Diacyl-sn-glycerol (ditetradecanoyl, n-C14:0) + UDPglucose <-> H+ + Monoglucosyl-1,2 dimyristoylglycerol + UDP  (cytosol)
   Genes: HMPREF1387_RS09470

48. Myristoyl-UDP-glucosyltransferase diglucosyl (MUDPDGT)
   Monoglucosyl-1,2 dimyristoylglycerol + UDPglucose <-> Diglucosyl-1,2 dimyristoylglycerol + H+ + UDP  (cytosol)
   Genes: HMPREF1387_RS09470

49. myristoyl-lipoteichoic acid synthesis (n=24), linked, unsubstituted (TECA1S140), EC 2.7.8.12
   24 CDPglycerol + Diglucosyl-1,2 dimyristoylglycerol <-> 24 CMP + 24 H+ + Myristoyllipoteichoic acid (n=24), linked, unsubstituted  (cytosol)
   Genes: HMPREF1387_RS03535

50. Myristoyl-lipoteichoic acid synthesis n=24 linked glucose substituted (TECA2S140)
   Myristoyllipoteichoic acid (n=24), linked, unsubstituted + 24 UDPglucose <-> 24 H+ + Myristoyllipoteichoic acid (n=24), linked, glucose substituted + 24 UDP  (cytosol)
   Genes: HMPREF1387_RS01840 or HMPREF1387_RS11260 or HMPREF1387_RS01510 or HMPREF1387_RS01835 or HMPREF1387_RS04270

51. Myristoyl-lipoteichoic acid synthesis n=24 unlinked D-alanine substituted (TECA3S140)
   24 D-alanine + 24 ATP + Myristoyllipoteichoic acid (n=24), linked, unsubstituted -> 24 AMP + 24 H2O + Myristoyllipoteichoic acid (n=24), linked, D-alanine substituted + 24 Diphosphate  (cytosol)
   Genes: HMPREF1387_RS09855

52. myristoyl-lipoteichoic acid synthesis (n=24), linked, N-acetylglucosamine substituted (TECA5S140), EC 2.7.8.-
   Myristoyllipoteichoic acid (n=24), linked, unsubstituted + 24 UDP-N-acetyl-alpha-D-glucosamine(2-) <-> 24 H+ + Myristoyllipoteichoic acid (n=24), linked, N-acetyl-D-glucosamine + 24 UDP  (cytosol)
   Genes: HMPREF1387_RS10315

53. phosphoglucosamine mutase (PGAMT), EC 5.4.2.10
   D-Glucosamine 1-phosphate <-> D-Glucosamine 6-phosphate  (cytosol)
   Genes: 1155132.3.1469_3.peg or 1155132.3.2264_3.peg

54. Palmitoyl-UDP-glucosyltransferase monoglucosyl (PUDPMGT)
   1,2-Diacyl-sn-glycerol (dihexadecanoyl, n-C16:0) + UDPglucose <-> H+ + Monoglucosyl-1,2 dipalmitoylglycerol + UDP  (cytosol)
   Genes: HMPREF1387_RS09470

55. Palmitoyl-UDP-glucosyltransferase diglucosyl (PUDPDGT)
   Monoglucosyl-1,2 dipalmitoylglycerol + UDPglucose <-> Diglucosyl-1,2 dipalmitoylglycerol + H+ + UDP  (cytosol)
   Genes: HMPREF1387_RS09470

56. palmitoyl-lipoteichoic acid synthesis (n=24), linked, unsubstituted (TECA1S160), EC 2.7.8.12
   24 CDPglycerol + Diglucosyl-1,2 dipalmitoylglycerol <-> 24 CMP + 24 H+ + Palmitoyllipoteichoic acid (n=24), linked, unsubstituted  (cytosol)
   Genes: HMPREF1387_RS03535

57. Palmitoyl-lipoteichoic acid synthesis n=24 linked glucose substituted (TECA2S160)
   Palmitoyllipoteichoic acid (n=24), linked, unsubstituted + 24 UDPglucose <-> 24 H+ + Palmitoyllipoteichoic acid (n=24), linked, glucose substituted + 24 UDP  (cytosol)
   Genes: HMPREF1387_RS04270 or HMPREF1387_RS01835 or HMPREF1387_RS01510 or HMPREF1387_RS01840 or HMPREF1387_RS11260

58. Palmitoyl-lipoteichoic acid synthesis n=24 unlinked D-alanine substituted (TECA3S160)
   24 D-alanine + 24 ATP + Palmitoyllipoteichoic acid (n=24), linked, unsubstituted -> 24 AMP + 24 H2O + Palmitoyllipoteichoic acid (n=24), linked, D-alanine substituted + 24 Diphosphate  (cytosol)
   Genes: HMPREF1387_RS09855

59. palmitoyl-lipoteichoic acid synthesis (n=24), linked, N-acetylglucosamine substituted (TECA5S160), EC 2.7.8.-
   Palmitoyllipoteichoic acid (n=24), linked, unsubstituted + 24 UDP-N-acetyl-alpha-D-glucosamine(2-) <-> 24 H+ + Palmitoyllipoteichoic acid (n=24), linked, N-acetyl-D-glucosamine + 24 UDP  (cytosol)
   Genes: HMPREF1387_RS10315

60. Stearoyl-glycerol-3-phosphate O-acyltransferase (SGAT)
   Glycerol 3-phosphate + Stearoyl-CoA (n-C18:0CoA) -> 1-octadecanoyl-sn-glycerol 3-phosphate + CoA  (cytosol)
   Genes: plsY [WP_002439653.1] or (HMPREF1387_RS08560 and HMPREF1387_RS07955)

61. Stearoyl-UDP-glucosyltransferase monoglucosyl (SUDPMGT)
   1,2-Diacyl-sn-glycerol (dioctadecanoyl, n-C18:0) + UDPglucose -> H+ + Monoglucosyl-1,2 distearoylglycerol + UDP  (cytosol)
   Genes: HMPREF1387_RS09470

62. Stearoyl-UDP-glucosyltransferase diglucosyl (SUDPDGT)
   Monoglucosyl-1,2 distearoylglycerol + UDPglucose -> Diglucosyl-1,2 distearoylglycerol + H+ + UDP  (cytosol)
   Genes: HMPREF1387_RS09470

63. stearoyl-lipoteichoic acid synthesis (n=24), linked, unsubstituted (TECA1S180), EC 2.7.8.12
   24 CDPglycerol + Diglucosyl-1,2 distearoylglycerol <-> 24 CMP + 24 H+ + Stearoyllipoteichoic acid (n=24), linked, unsubstituted  (cytosol)
   Genes: HMPREF1387_RS03535

64. Stearoyl-lipoteichoic acsd synthesis n=24 linked glucose substituted (TECA2S180)
   Stearoyllipoteichoic acid (n=24), linked, unsubstituted + 24 UDPglucose <-> 24 H+ + Stearoyllipoteichoic acid (n=24), linked, glucose substituted + 24 UDP  (cytosol)
   Genes: HMPREF1387_RS01835 or HMPREF1387_RS04270 or HMPREF1387_RS01510 or HMPREF1387_RS11260 or HMPREF1387_RS01840

65. Stearoyl-lipoteichoic acid synthesis n=24 unlinked D-alanine substituted (TECA3S180)
   24 D-alanine + 24 ATP + Stearoyllipoteichoic acid (n=24), linked, unsubstituted -> 24 AMP + 24 H2O + 24 Diphosphate + Stearoyllipoteichoic acid (n=24), linked, D-alanine substituted  (cytosol)
   Genes: HMPREF1387_RS09855

66. stearoyl-lipoteichoic acid synthesis (n=24), linked, N-acetylglucosamine substituted (TECA5S180), EC 2.7.8.-
   Stearoyllipoteichoic acid (n=24), linked, unsubstituted + 24 UDP-N-acetyl-alpha-D-glucosamine(2-) <-> 24 H+ + Stearoyllipoteichoic acid (n=24), linked, N-acetyl-D-glucosamine + 24 UDP  (cytosol)
   Genes: HMPREF1387_RS10315

67. Tetradecanoyl-CoA(myristoyl)-glycerol-3-phosphate O-acyltransferase (TDG3PACT)
   Glycerol 3-phosphate + Tetradecanoyl-CoA (n-C14:0CoA) <-> 1-tetradecanoyl-sn-glycerol 3-phosphate + CoA  (cytosol)
   Genes: plsY [WP_002439653.1] or (HMPREF1387_RS08560 and HMPREF1387_RS07955)

68. anteisopentadecanoyl-lipoteichoic acid synthesis (n=24), linked, unsubstituted (TECA1SAI15), EC 2.7.8.12
   24 CDPglycerol + Diglucosyl-1,2 dianteisopentadecanoylglycerol <-> Anteisopentadecanoyllipoteichoic acid (n=24), linked, unsubstituted + 24 CMP + 24 H+  (cytosol)
   Genes: HMPREF1387_RS03535

69. Anteisopentadecanoyl-lipoteichoic acid synthesis n=24 linked glucose substituted (TECA2SAI15)
   Anteisopentadecanoyllipoteichoic acid (n=24), linked, unsubstituted + 24 UDPglucose <-> Anteisopentadecanoyllipoteichoic acid (n=24), linked, glucose substituted + 24 H+ + 24 UDP  (cytosol)
   Genes: HMPREF1387_RS04270 or HMPREF1387_RS01835 or HMPREF1387_RS01510 or HMPREF1387_RS11260 or HMPREF1387_RS01840

70. Anteisopentadecanoyl-lipoteichoic acid synthesis n=24 unlinked D-alanine substituted (TECA3SAI15)
   Anteisopentadecanoyllipoteichoic acid (n=24), linked, unsubstituted + 24 D-alanine + 24 ATP -> Anteisopentadecanoyllipoteichoic acid (n=24), linked, D-alanine substituted + 24 AMP + 24 H2O + 24 Diphosphate  (cytosol)
   Genes: HMPREF1387_RS09855

71. anteisopentadecanoyl-lipoteichoic acid synthesis (n=24), linked, N-acetylglucosamine substituted (TECA5SAI15), EC 2.7.8.-
   Anteisopentadecanoyllipoteichoic acid (n=24), linked, unsubstituted + 24 UDP-N-acetyl-alpha-D-glucosamine(2-) <-> Anteisopentadecanoyllipoteichoic acid (n=24), linked, N-acetyl-D-glucosamine + 24 H+ + 24 UDP  (cytosol)
   Genes: HMPREF1387_RS10315

72. anteisoheptadecanoyl-lipoteichoic acid synthesis (n=24), linked, unsubstituted (TECA1SAI17), EC 2.7.8.12
   24 CDPglycerol + Diglucosyl-1,2 dianteisoheptadecanoylglycerol <-> Anteisoheptadecanoyllipoteichoic acid (n=24), linked, unsubstituted + 24 CMP + 24 H+  (cytosol)
   Genes: HMPREF1387_RS03535

73. Anteisoheptadecanoyl-lipoteichoic acid synthesis n=24 linked glucose substituted (TECA2SAI17)
   Anteisoheptadecanoyllipoteichoic acid (n=24), linked, unsubstituted + 24 UDPglucose <-> Anteisoheptadecanoyllipoteichoic acid (n=24), linked, glucose substituted + 24 H+ + 24 UDP  (cytosol)
   Genes: HMPREF1387_RS01510 or HMPREF1387_RS01840 or HMPREF1387_RS11260 or HMPREF1387_RS04270 or HMPREF1387_RS01835

74. Anteisoheptadecanoyl-lipoteichoic acid synthesis n=24 unlinked D-alanine substituted (TECA3SAI17)
   Anteisoheptadecanoyllipoteichoic acid (n=24), linked, unsubstituted + 24 D-alanine + 24 ATP -> Anteisoheptadecanoyllipoteichoic acid (n=24), linked, D-alanine substituted + 24 AMP + 24 H2O + 24 Diphosphate  (cytosol)
   Genes: HMPREF1387_RS09855

75. anteisoheptadecanoyl-lipoteichoic acid synthesis (n=24), linked, N-acetylglucosamine substituted (TECA5SAI17), EC 2.7.8.-
   Anteisoheptadecanoyllipoteichoic acid (n=24), linked, unsubstituted + 24 UDP-N-acetyl-alpha-D-glucosamine(2-) <-> Anteisoheptadecanoyllipoteichoic acid (n=24), linked, N-acetyl-D-glucosamine + 24 H+ + 24 UDP  (cytosol)
   Genes: HMPREF1387_RS10315

76. UDP-N-acetylenolpyruvoylglucosamine reductase (UAPGR), EC 1.1.1.158
   H+ + NADPH + UDP-N-acetyl-3-O-(1-carboxyvinyl)-D-glucosamine -> NADP+ + UDP-N-acetylmuramate  (cytosol)
   Genes: HMPREF1387_RS10360 or murB [WP_001829600.1]

77. UDP-N-acetylmuramoyl-L-alanine synthetase (UAMAS), EC 6.3.2.8
   L-alanine + ATP + UDP-N-acetylmuramate -> ADP + H+ + phosphate + UDP-N-acetylmuramoyl-L-alanine  (cytosol)
   Genes: HMPREF1387_RS06165 or WP_002457090.1

78. UDP-N-acetylmuramoyl-L-alanyl-D-glutamate synthetase (UAMAGS), EC 6.3.2.9
   ATP + D-Glutamate + UDP-N-acetylmuramoyl-L-alanine -> ADP + H+ + phosphate + UDP-N-acetylmuramoyl-L-alanyl-D-glutamate  (cytosol)
   Genes: HMPREF1387_RS08785 or WP_002469570.1

79. UDP-N-acetylmuramoyl-L-alanyl-D-glutamate:L-lysine ligase (AMAGLL)
   ATP + L-lysine + UDP-N-acetylmuramoyl-L-alanyl-D-glutamate <-> ADP + H+ + phosphate + UDP-N-acetylmuramoyl-L-alanyl-alpha-D-glutamyl-L-lysine  (cytosol)
   Genes: EQW00_RS06500 [WP_001831001.1] or HMPREF1387_RS07035

80. UDP-N-acetylmuramoyl-L-alanyl-D-glutamyl-meso-2,6-diaminopimelate synthetase (UAAGDS), EC 6.3.2.13
   meso-2,6-Diaminoheptanedioate + ATP + UDP-N-acetylmuramoyl-L-alanyl-D-glutamate -> ADP + H+ + phosphate + UDP-N-acetylmuramoyl-L-alanyl-D-gamma-glutamyl-meso-2,6-diaminopimelate  (cytosol)

81. UDP-N-acetylmuramoyl-L-alanyl-D-glutamyl-meso-2,6-diaminopimeloyl-D-alanyl-D-alanine synthetase (UGMDDS), EC 6.3.2.15
   D-Alanyl-D-alanine + ATP + UDP-N-acetylmuramoyl-L-alanyl-D-gamma-glutamyl-meso-2,6-diaminopimelate -> ADP + H+ + phosphate + UDP-N-acetylmuramoyl-L-alanyl-D-glutamyl-meso-2,6-diaminopimeloyl-D-alanyl-D-alanine  (cytosol)
   Genes: EQW00_RS04300 [WP_002457113.1]

82. Undecaprenyl diphosphate synthase (UDCPDPS), EC 2.5.1.31
   Farnesyl diphosphate + 8 Isopentenyl diphosphate -> 8 Diphosphate + Undecaprenyl diphosphate  (cytosol)
   Genes: HMPREF1387_RS08410

83. URFGTT, EC 2.1.1.-
   2-Octaprenyl-6-methoxy-1,4-benzoquinone + S-Adenosyl-L-methionine -> 2-Octaprenyl-3-methyl-6-methoxy-1,4-benzoquinone + S-Adenosyl-L-homocysteine + H+  (cytosol)
   Genes: 1155132.3.855_13.peg

Genes: HMPREF1387_RS10315, WP_002438698.1, HMPREF1387_RS11340, HMPREF1387_RS09855, HMPREF1387_RS09860, dltC, HMPREF1387_RS09870, HMPREF1387_RS09865, EQW00_RS06500, HMPREF1387_RS07035, WP_002446226.1, HMPREF1387_RS08790, HMPREF1387_RS10855, HMPREF1387_RS03535, WP_002440416.1, HMPREF1387_RS01190, 1155132.3.2286_5_4.peg, HMPREF1387_RS08165, plsY, HMPREF1387_RS07955, HMPREF1387_RS08560, HMPREF1387_RS09470, HMPREF1387_RS07490, HMPREF1387_RS06195, 1155132.3.1469_3.peg, 1155132.3.2264_3.peg, HMPREF1387_RS04270, HMPREF1387_RS01835, HMPREF1387_RS11260, HMPREF1387_RS01840, HMPREF1387_RS01510, HMPREF1387_RS02650, HMPREF1387_RS01380, HMPREF1387_RS10860, HMPREF1387_RS01375, HMPREF1387_RS10865, HMPREF1387_RS07615, WP_002505398.1, HMPREF1387_RS08785, WP_002469570.1, HMPREF1387_RS06165, WP_002457090.1, HMPREF1387_RS10360, murB, HMPREF1387_RS10655, EQW00_RS10365, HMPREF1387_RS08410, EQW00_RS04300, 1155132.3.855_13.peg